L-isoleucine degradation I in an organism or community that the file does not name
Subsystem of Generated from BioCyc Pathway/Genome Database (SystemsBioinformatics/pub-data), a genome-scale metabolic model of an organism or community that the file does not name. It holds 7 reactions and 16 genes.

reaction | equation | compartment | EC | gene rule | PMID
METHYLVALERATE-RXN: 2-oxoisocaproate dehydrogenase | (S)-3-methyl-2-oxopentanoate + an [apo BCAA dehydrogenase E2 protein] N6-lipoyl-L-lysine + H+ <-> an [apo BCAA dehydrogenase E2 protein] N6-S-[2-methylbutanoyl]dihydrolipoyl-L-lysine + CO2 | CCO-CYTOSOL | 1.2.4.4 | - | -
MBCOA-DHLIPOAMIDE-RXN | 2-methylbutanoyl-CoA + an [apo BCAA dehydrogenase E2 protein] N6-dihydrolipoyl-L-lysine <-> an [apo BCAA dehydrogenase E2 protein] N6-S-[2-methylbutanoyl]dihydrolipoyl-L-lysine + CoA | CCO-CYTOSOL | 2.3.1.168 | - | -
_2KETO-3METHYLVALERATE-RXN: 2KETO-3METHYLVALERATE-RXN | (S)-3-methyl-2-oxopentanoate + NAD+ + CoA <-> 2-methylbutanoyl-CoA + NADH + CO2 | CCO-CYTOSOL | 1.2.1.25 | - | -
_2-METHYLACYL-COA-DEHYDROGENASE-RXN: 2-METHYLACYL-COA-DEHYDROGENASE-RXN | 2-methylbutanoyl-CoA + an oxidized electron-transfer flavoprotein + H+ -> (E)-2-methylcrotonoyl-CoA + a reduced electron-transfer flavoprotein | CCO-CYTOSOL | 1.3.8.5 | - | -
TIGLYLCOA-HYDROXY-RXN: (2S,3S)-3-Hydroxy-2-methylbutanoyl-CoA hydro-liase | (E)-2-methylcrotonoyl-CoA + H2O -> (2S,3S)-3-hydroxy-2-methylbutanoyl-CoA | CCO-CYTOSOL | 4.2.1.17 | (BP0029) or (BP0145) or (BP0309) or (BP0417) or (BP0635) or (BP0669) or (BP1702) or (BP1782) or (BP1808) or (BP2550) or (BP2677) or (BP3198) or (BP3277) or (BP3304) | -
_1.1.1.178-RXN: 1.1.1.178-RXN | (2S,3S)-3-hydroxy-2-methylbutanoyl-CoA + NAD+ -> 2-methylacetoacetyl-CoA + NADH + H+ | CCO-CYTOSOL | 1.1.1.178 | - | -
METHYLACETOACETYLCOATHIOL-RXN: Propanoyl-CoA:acetyl-CoA C-acyltransferase | 2-methylacetoacetyl-CoA + CoA <-> propanoyl-CoA + acetyl-CoA | CCO-CYTOSOL | 2.3.1.9 | (BP0332) or (BP0447) | -

Genes: BP0332, BP0447, BP0029, BP0145, BP0309, BP0417, BP0635, BP0669, BP1702, BP1782, BP1808, BP2550, BP2677, BP3198, BP3277, BP3304